One subsystem of 2015_06_08_both_models (marichards/methanococcus), a genome-scale metabolic model of an organism or community that the file does not name: 3 reactions and 2 genes.
The model file names no subsystems; reactions are grouped by the subsystem or pathway that their identifiers have in BiGG, VMH, KEGG or MetaCyc, so a group may be only a fragment of its pathway.

1. R-Tartrate hydro-lyase, EC 4.2.1.32, 4.2.1.81
   Tartrate -> H2O + Oxaloacetate  (cytosol)
   Genes: mmp1548 or mmp0130

2. glycolaldehyde:NAD+ oxidoreductase, EC 1.2.1.21
   H2O + NAD + Glycolaldehyde -> 2 H + NADH + Glycolate  (cytosol)

3. Glycolate:NAD+ oxidoreductase, EC 1.1.1.26, 1.1.1.29
   NAD + Glycolate <-> H + NADH + Glyoxalate  (cytosol)

Genes: mmp1548, mmp0130

Subsystem: Glyoxylate and dicarboxylate metabolism